One subsystem of KEGGMatrix (TheMEMOLab/SalmonMicrobialGenomeAtlas_SMGA), a genome-scale metabolic model of an organism or community that the file does not name: 23 reactions.
The model file names no subsystems; reactions are grouped by the subsystem or pathway that their identifiers have in BiGG, VMH, KEGG or MetaCyc, so a group may be only a fragment of its pathway.

reaction | equation | compartment | EC | gene rule | PMID
ATP:D-glucose 6-phosphotransferase | ATP C10H12N5O13P3 + D-Glucose ⇌ ADP C10H12N5O10P2 + g6p | cytosol | - | - | -
1D-myo-inositol-3-phosphate lyase (isomerizing) | g6p ⇌ Inositol 3-phosphate | cytosol | - | - | -
1D-myo-Inositol 3-phosphate phosphahydrolase | H2O + Inositol 3-phosphate ⇌ Phosphate + Myo-Inositol | cytosol | - | - | -
myo-Inositol:NAD+ 2-oxidoreductase | NAD+ + Myo-Inositol ⇌ H+ + NADH + 2-Inosose | cytosol | - | - | -
L-Glutamine:2,4,6/3,5-pentahydroxycyclohexanone aminotransferase | L-Glutamine + 2-Inosose ⇌ 2-Oxoglutaramate + scyllo-Inosamine | cytosol | - | - | -
ATP:1-amino-1-deoxy-scyllo-inositol 4-phosphotransferase | ATP C10H12N5O13P3 + scyllo-Inosamine ⇌ ADP C10H12N5O10P2 + 1-Amino-1-deoxy-scyllo-inositol 4-phosphate | cytosol | - | - | -
L-Arginine:1-amino-1-deoxy-scyllo-inositol-4-phosphate | arg-L + 1-Amino-1-deoxy-scyllo-inositol 4-phosphate ⇌ Ornithine + N-Amidino-scyllo-inosamine 4-phosphate | cytosol | - | - | -
rxn03836 | arg-L + 1D-1-Guanidino-3-amino-1,3-dideoxy-scyllo-inositol 6-phosphate ⇌ Ornithine + Streptidine 6-phosphate | cytosol | - | - | -
dTDP-L-dihydrostreptose:streptidine-6-phosphate | dTDP-L-dihydrostreptose + Streptidine 6-phosphate ⇌ DTDP C10H13N2O11P2 + O-1,4-alpha-L-Dihydrostreptosyl-streptidine 6-phosphate | cytosol | - | - | -
rxn04233 | O-1,4-alpha-L-Dihydrostreptosyl-streptidine 6-phosphate + NDP-N-methyl-L-glucosamine ⇌ NDP + Dihydrostreptomycin 6-phosphate | cytosol | - | - | -
rxn03804 | H+ + NADH + Streptomycin 6-phosphate ⇌ NAD+ + Dihydrostreptomycin 6-phosphate | cytosol | - | - | -
1-Guanidino-1-deoxy-scyllo-inositol-4-phosphate 4-phosphohydrolase | H2O + N-Amidino-scyllo-inosamine 4-phosphate ⇌ Phosphate + 1-Guanidino-1-deoxy-scyllo-inositol | cytosol | - | - | -
1-guanidino-1-deoxy-scyllo-inositol dehydrogenase | 1-Guanidino-1-deoxy-scyllo-inositol ⇌ 1D-1-Guanidino-1-deoxy-3-dehydro-scyllo-inositol | cytosol | - | - | -
1D-1-Guanidino-3-amino-1,3-dideoxy-scyllo-inositol:pyruvate | pyr + 1D-1-Guanidino-3-amino-1,3-dideoxy-scyllo-inositol ⇌ L-Alanine + 1D-1-Guanidino-1-deoxy-3-dehydro-scyllo-inositol | cytosol | - | - | -
dTTP:alpha-D-glucose-1-phosphate thymidylyltransferase | g1p + DTTP C10H13N2O14P3 ⇌ Diphosphate + DTDPglucose | cytosol | - | - | -
dTDPglucose 4,6-hydro-lyase | DTDPglucose ⇌ H2O + dTDP-4-oxo-6-deoxy-D-glucose | cytosol | - | - | -
dTDP-4-dehydro-6-deoxy-D-glucose 3,5-epimerase | dTDP-4-oxo-6-deoxy-D-glucose ⇌ DTDP-4-dehydro-6-deoxy-L-mannose | cytosol | - | - | -
dTDP-6-deoxy-L-mannose:NADP+ 4-oxidoreductase | NADP+ + DTDP-L-rhamnose ⇌ H+ + NADPH + DTDP-4-dehydro-6-deoxy-L-mannose | cytosol | - | - | -
rxn06928 | g1p + NTP + HC01797 + Amino group donor ⇌ Phosphate + NDP-N-methyl-L-glucosamine | cytosol | - | - | -
rxn03805 | DTDP-L-rhamnose ⇌ dTDP-L-dihydrostreptose | cytosol | - | - | -
ATP:1D-1-guanidino-3-amino-1,3-dideoxy-scyllo-inositol6-phosphotransferase | ATP C10H12N5O13P3 + 1D-1-Guanidino-3-amino-1,3-dideoxy-scyllo-inositol ⇌ ADP C10H12N5O10P2 + 1D-1-Guanidino-3-amino-1,3-dideoxy-scyllo-inositol 6-phosphate | cytosol | - | - | -
ATP:streptomycin 6-phosphotransferase | ATP C10H12N5O13P3 + Streptomycin ⇌ ADP C10H12N5O10P2 + Streptomycin 6-phosphate | cytosol | - | - | -
Streptomycin-6-phosphate phosphohydrolase | H2O + Streptomycin 6-phosphate ⇌ Phosphate + Streptomycin | cytosol | - | - | -

Subsystem: Streptomycin biosynthesis